# RNA degradation - Acinetobacter sp. NyZ410
KEGG pathway acny03018
Organism: Acinetobacter sp. NyZ410 (Prokaryotes > Bacteria > other Gammaproteobacteria > Acinetobacter)
Genes are placed on KEGG's reference pathway by orthology. The organism may not use every step.
Only part of this genome's gene assignments is listed here.
Class: Genetic Information Processing > Folding, sorting and degradation

The correct processing, quality control and turnover of cellular RNA molecules are critical to many aspects in the expression of genetic information. In eukaryotes, two major pathways of mRNA decay exist and both pathways are initiated by poly(A) shortening of the mRNA. In the 5' to 3' pathway, this is followed by decapping which then permits the 5' to 3' exonucleolytic degradation of transcripts. In the 3' to 5' pathway, the exosome, a large multisubunit complex, plays a key role. The exosome exists in archaeal cells, too. In bacteria, endoribonuclease E, a key enzyme involved in RNA decay and processing, organizes a protein complex called degradosome. RNase E or R interacts with the phosphate-dependent exoribonuclease polynucleotide phosphorylase, DEAD-box helicases, and additional factors in the RNA-degrading complex.

## Genes
ppk1 (MTO68_17145): polyphosphate kinase [K00937; EC 2.7.4.1]
pnp (MTO68_21205): polyribonucleotide nucleotidyltransferase [K00962; EC 2.7.7.8]
rho (MTO68_03655): transcription termination factor Rho [K03628]
rhlB (MTO68_14120): ATP-dependent RNA helicase RhlB [K03732; EC 5.6.2.7]
dnaK (MTO68_22925): molecular chaperone DnaK [K04043]
groL (MTO68_05430): chaperonin GroEL [K04077; EC 5.6.1.7]
